Glycolysis / Gluconeogenesis in Lacticaseibacillus sharpeae JCM 1186 = DSM 20505
Subsystem of Lactobacillus sharpeae JCM 1186 = DSM 20505 (Tjmoutinho/Lactobacillus), a genome-scale metabolic model of Lacticaseibacillus sharpeae JCM 1186 = DSM 20505. It holds 17 reactions and 22 genes.
The model file names no subsystems; reactions are grouped by the subsystem or pathway that their identifiers have in BiGG, VMH, KEGG or MetaCyc, so a group may be only a fragment of its pathway.

reaction | equation | compartment | EC | gene rule | PMID
ATP:oxaloacetate carboxy-lyase (transphosphorylating;phosphoenolpyruvate-forming) | ATP + Oxaloacetate -> ADP + CO2 + Phosphoenolpyruvate | cytosol | 4.1.1.49 | 1291052_._5_._peg_._2436 | -
ATP:pyruvate 2-O-phosphotransferase | ATP + Pyruvate <-> ADP + Phosphoenolpyruvate + H+ | cytosol | 2.7.1.40 | 1291052_._5_._peg_._775 | -
2-phospho-D-glycerate hydro-lyase (phosphoenolpyruvate-forming) | 2-Phospho-D-glycerate <-> H2O + Phosphoenolpyruvate | cytosol | 4.2.1.11 | 1291052_._5_._peg_._2013 | -
Salicin 6-phosphate glucohydrolase | H2O + Salicin-6P -> beta-D-Glucose 6-phosphate + Saligenin | cytosol | 3.2.1.86 | (1291052_._5_._peg_._1330 or 1291052_._5_._peg_._1767 or 1291052_._5_._peg_._684 or 1291052_._5_._peg_._693) or (1291052_._5_._peg_._1330 or 1291052_._5_._peg_._1767 or 1291052_._5_._peg_._684 or 1291052_._5_._peg_._693) | -
beta-D-Glucose 6-phosphate ketol-isomerase | beta-D-Glucose 6-phosphate <-> D-fructose-6-phosphate | cytosol | 5.3.1.9 | 1291052_._5_._peg_._2323 | -
ATP:beta-D-glucose 6-phosphotransferase | ATP + beta-D-Glucose <-> ADP + H+ + beta-D-Glucose 6-phosphate | cytosol | 2.7.1.1, 2.7.1.2 | 1291052_._5_._peg_._64 | -
alpha-D-Glucose 6-phosphate ketol-isomerase | D-glucose-6-phosphate <-> beta-D-Glucose 6-phosphate | cytosol | 5.1.3.15, 5.3.1.9 | 1291052_._5_._peg_._2323 | -
D-Glyceraldehyde-3-phosphate:NAD+ oxidoreductase(phosphorylating) | NAD + Phosphate + Glyceraldehyde3-phosphate <-> NADH + H+ + 1,3-Bisphospho-D-glycerate | cytosol | 1.2.1.12, 1.2.1.59 | 1291052_._5_._peg_._2010 | -
ATP:3-phospho-D-glycerate 1-phosphotransferase | ATP + 3-Phosphoglycerate <-> ADP + 1,3-Bisphospho-D-glycerate | cytosol | 2.7.2.3 | 1291052_._5_._peg_._2011 | -
(S)-Lactate:NAD+ oxidoreductase | NAD + L-Lactate <-> NADH + Pyruvate + H+ | cytosol | 1.1.1.27 | 1291052_._5_._peg_._181 or 1291052_._5_._peg_._181 | -
pyruvate:thiamin diphosphate acetaldehydetransferase (decarboxylating) | Pyruvate + TPP + H+ -> CO2 + 2-Hydroxyethyl-ThPP | cytosol | 1.2.4.1, 2.2.1.6, 4.1.1.1 | 1291052_._5_._peg_._1110 | -
D-glyceraldehyde-3-phosphate aldose-ketose-isomerase | Glyceraldehyde3-phosphate <-> Glycerone-phosphate | cytosol | 5.3.1.1 | 1291052_._5_._peg_._2012 | -
Arbutin 6-phosphate glucohydrolase | H2O + Arbutin-6P -> Quinol + beta-D-Glucose 6-phosphate | cytosol | 3.2.1.86 | (1291052_._5_._peg_._1330 or 1291052_._5_._peg_._1767 or 1291052_._5_._peg_._684 or 1291052_._5_._peg_._693) or (1291052_._5_._peg_._1330 or 1291052_._5_._peg_._1767 or 1291052_._5_._peg_._684 or 1291052_._5_._peg_._693) | -
2-Phospho-D-glycerate 2,3-phosphomutase | 2-Phospho-D-glycerate <-> 3-Phosphoglycerate | cytosol | 5.4.2.1, 5.4.2.11, 5.4.2.12 | 1291052_._5_._peg_._1247 or 1291052_._5_._peg_._987 | -
Ethanol:NAD+ oxidoreductase | NAD + Ethanol <-> NADH + H+ + Acetaldehyde | cytosol | 1.1.1.1, 1.1.1.71 | (1291052_._5_._peg_._1736 or 1291052_._5_._peg_._476) or (1291052_._5_._peg_._1736 or 1291052_._5_._peg_._476) | -
alpha-D-Glucose 1-phosphate 1,6-phosphomutase | Glucose-1-phosphate <-> D-glucose-6-phosphate | cytosol | 5.4.2.2, 5.4.2.5 | 1291052_._5_._peg_._1996 or (1291052_._5_._peg_._1382 or 1291052_._5_._peg_._415) | -
D-glucose 1-epimerase | D-Glucose <-> beta-D-Glucose | cytosol | 5.1.3.3 | 1291052_._5_._peg_._1541 | -

Genes: 1291052_._5_._peg_._2436, 1291052_._5_._peg_._775, 1291052_._5_._peg_._1330, 1291052_._5_._peg_._1767, 1291052_._5_._peg_._684, 1291052_._5_._peg_._693, 1291052_._5_._peg_._2010, 1291052_._5_._peg_._2323, 1291052_._5_._peg_._181, 1291052_._5_._peg_._2012, 1291052_._5_._peg_._64, 1291052_._5_._peg_._2011, 1291052_._5_._peg_._1247, 1291052_._5_._peg_._987, 1291052_._5_._peg_._1736, 1291052_._5_._peg_._476, 1291052_._5_._peg_._1110, 1291052_._5_._peg_._2013, 1291052_._5_._peg_._1996, 1291052_._5_._peg_._1382, 1291052_._5_._peg_._415, 1291052_._5_._peg_._1541